One subsystem of MAGs_co_9042 (ParkinsonLab/ChickenGIT_modeling), a genome-scale metabolic model of an organism or community that the file does not name: 17 reactions and 2 genes.

1. Ethanol:NAD+ oxidoreductase, EC 1.1.1.1
   NAD + Ethanol ⇌ H+ + NADH + Acetaldehyde  (cytosol)
   Genes: MAGs_co_9042_fna4_63018_61900
   KEGG R00754; MetaNetX MNXR95725

2. Glycerol:NAD+ oxidoreductase, EC 1.1.1.1
   NAD + Glycerol ⇌ H+ + NADH + D-Glyceraldehyde  (cytosol)
   Genes: MAGs_co_9042_fna4_63018_61900
   KEGG R01036; MetaNetX MNXR95709

3. Retinol:NAD+ oxidoreductase, EC 1.1.1.1
   NAD + Retinol ⇌ H+ + NADH + Retinal  (cytosol)
   Genes: MAGs_co_9042_fna4_63018_61900
   KEGG R02124; MetaNetX MNXR103439

4. Propane-1,3-diol:NAD+ 1-oxidoreductase, EC 1.1.1.202
   H+ + NADH + Propanal ⇌ NAD + Optal  (cytosol)
   Genes: MAGs_co_9042_fna4_63051_61906
   KEGG R02377; MetaNetX MNXR95727

5. Phenylethylalcohol:NAD+ oxidoreductase, EC 1.1.1.1
   NAD + 2-phenylethanol ⇌ H+ + NADH + alpha-Tolualdehyde  (cytosol)
   Genes: MAGs_co_9042_fna4_63018_61900
   KEGG R02611; MetaNetX MNXR95722

6. 4-Hydroxyphenylethanol:NAD+ oxidoreductase, EC 1.1.1.1
   NAD + Tyrosol ⇌ H+ + NADH + 4-Hydroxyphenylacetaldehyde  (cytosol)
   Genes: MAGs_co_9042_fna4_63018_61900
   KEGG R04304; MetaNetX MNXR108795

7. rxn03282, EC 1.1.1.1
   NAD + 5beta-Cholestane-3alpha,7alpha,26-triol ⇌ H+ + NADH + 3alpha,7alpha-Dihydroxy-5beta-cholestan-26-al  (cytosol)
   Genes: MAGs_co_9042_fna4_63018_61900
   KEGG R04805; MetaNetX MNXR109129

8. 3,4-Dihydroxyphenylethyleneglycol:NAD+ oxidoreductase, EC 1.1.1.1
   NAD + 3,4-Dihydroxyphenylethyleneglycol ⇌ H+ + NADH + 3,4-Dihydroxymandelaldehyde  (cytosol)
   Genes: MAGs_co_9042_fna4_63018_61900
   KEGG R04880; MetaNetX MNXR94833

9. 3-Methylbutanol:NAD(P) oxidoreductase, EC 1.1.1.1
   NAD + Isoamyl alcohol ⇌ H+ + NADH + 3-Methylbutanal  (cytosol)
   Genes: MAGs_co_9042_fna4_63018_61900
   MetaNetX MNXR95720

10. 1-hydroxymethylnaphthalene:NAD+ oxidoreductase, EC 1.1.1.1
   NAD + 1-Naphthalenemethanol ⇌ H+ + NADH + 1-Naphthaldehyde  (cytosol)
   Genes: MAGs_co_9042_fna4_63018_61900
   KEGG R06917; MetaNetX MNXR110642

11. (2-naphthyl)methanol:NAD+ oxidoreductase, EC 1.1.1.1
   NAD + (2-Naphthyl)methanol ⇌ H+ + NADH + 2-Naphthaldehyde  (cytosol)
   Genes: MAGs_co_9042_fna4_63018_61900
   KEGG R06927; MetaNetX MNXR110652

12. Trichloroethanol:NAD+ oxidoreductase, EC 1.1.1.1
   H+ + NADH + Chloral hydrate → H2O + NAD + Trichloroethanol  (cytosol)
   Genes: MAGs_co_9042_fna4_63018_61900
   KEGG R07105; MetaNetX MNXR110813

13. alcophosphamide:NAD+ oxidoreductase, EC 1.1.1.1
   H+ + NADH + Aldophosphamide ⇌ NAD + Alcophosphamide  (cytosol)
   Genes: MAGs_co_9042_fna4_63018_61900
   KEGG R08281; MetaNetX MNXR111836

14. 2-phenyl-1,3-propanediol monocarbamate:NAD+ oxidoreductase, EC 1.1.1.1
   NAD + 2-Phenyl-1,3-propanediol monocarbamate ⇌ H+ + NADH + 3-Carbamoyl-2-phenylpropionaldehyde  (cytosol)
   Genes: MAGs_co_9042_fna4_63018_61900
   KEGG R08306; MetaNetX MNXR111858

15. 4-hydroxy-5-phenyltetrahydro-1,3-oxazin-2-one:NAD+ oxidoreductase, EC 1.1.1.1
   NAD + 4-Hydroxy-5-phenyltetrahydro-1,3-oxazin-2-one ⇌ H+ + NADH + 5-Phenyl-1,3-oxazinane-2,4-dione  (cytosol)
   Genes: MAGs_co_9042_fna4_63018_61900
   KEGG R08310; MetaNetX MNXR111862

16. trans-3-Chloro-2-propene-1-ol:NAD+ oxidoreductase, EC 1.1.1.1
   NAD + trans-3-Chloro-2-propene-1-ol ⇌ H+ + NADH + 3-Chloroallyl aldehyde  (cytosol)
   Genes: MAGs_co_9042_fna4_63018_61900
   KEGG R05233; MetaNetX MNXR109409

17. cis-3-Chloro-2-propene-1-ol:NAD+ oxidoreductase, EC 1.1.1.1
   NAD + cis-3-Chloro-2-propene-1-ol ⇌ H+ + NADH + cis-3-Chloroallyl aldehyde  (cytosol)
   Genes: MAGs_co_9042_fna4_63018_61900
   KEGG R05234; MetaNetX MNXR109410

Genes: MAGs_co_9042_fna4_63018_61900, MAGs_co_9042_fna4_63051_61906

Subsystem: 3-methylbutanol biosynthesis (engineered)